Pathway: Metabolic pathways - Micromonospora sagamiensis (part 8 of 8)
KEGG pathway msag01100
Organism: Micromonospora sagamiensis (Prokaryotes > Bacteria > Actinomycetota > Micromonospora)
Derived from the reference map by orthology, which does not show that the pathway is active here.

Further reactions:
  Lactosylceramide <=> Globotriaosylceramide. H2O + Globotriaosylceramide <=> D-Galactose + Lactosylceramide (R05961, EC 3.2.1.22). Catalysed by alpha-galactosidase: galA.
  Globotriaosylceramide <=> Globoside. H2O + Globoside <=> N-Acetyl-D-galactosamine + Globotriaosylceramide (R05963, EC 3.2.1.52). Catalysed by hexosaminidase: GCM10017556_10670.
  GM3 <=> GM2. GM2 + H2O <=> GM3 + N-Acetyl-D-galactosamine (R06004, EC 3.2.1.52). Catalysed by hexosaminidase: GCM10017556_10670.
  Pectate <=> 4-(4-Deoxy-alpha-D-gluc-4-enuronosyl)-D-galacturonate. Pectate <=> 4-(4-Deoxy-alpha-D-gluc-4-enuronosyl)-D-galacturonate + Pectate (R02361, EC 4.2.2.2). Catalysed by pectate lyase: GCM10017556_00620, GCM10017556_04910, GCM10017556_41040, GCM10017556_47840, pel (GCM10017556_57970), GCM10017556_57980.
  CDP-diacylglycerol <=> Phosphatidylglycerophosphate. CDP-diacylglycerol + sn-Glycerol 3-phosphate <=> CMP + Phosphatidylglycerophosphate (R01801, EC 2.7.8.5). Catalysed by CDP-diacylglycerol---glycerol-3-phosphate 3-phosphatidyltransferase: pgsA (GCM10017556_40640).
  CDP-diacylglycerol + Phosphatidylglycerol <=> Cardiolipin. Phosphatidylglycerol + CDP-diacylglycerol <=> Cardiolipin + CMP (R02030, EC 2.7.8.41). Catalysed by cardiolipin synthase (CMP-forming): GCM10017556_55450.
  Cardiolipin <=> Phosphatidylglycerol. 2 Phosphatidylglycerol <=> Cardiolipin + Glycerol (R07390, EC 2.7.8.-). Catalysed by cardiolipin synthase A/B: GCM10017556_08790.
  D-Glucose 6-phosphate <=> D-Glucose. ATP + D-Glucose <=> ADP + D-Glucose 6-phosphate (R00299, EC 2.7.1.2). Catalysed by glucokinase: GCM10017556_07670, GCM10017556_20380.
  D-Glucose 6-phosphate <=> D-Fructose 6-phosphate (R00771, EC 5.3.1.9). Catalysed by glucose-6-phosphate isomerase: pgi; glucose-6-phosphate isomerase, archaeal: pgiA; glucose/mannose-6-phosphate isomerase: GCM10017556_35500.
  D-Glucose 6-phosphate <=> 1D-myo-Inositol 3-phosphate (R07324, EC 5.5.1.4). Catalysed by myo-inositol-1-phosphate synthase: GCM10017556_25820.
  D-Ornithine <=> 5-Amino-2-oxopentanoic acid. D-Ornithine + H2O + Oxygen <=> 5-Amino-2-oxopentanoic acid + Ammonia + Hydrogen peroxide (R02457, EC 1.4.3.3). Catalysed by D-amino-acid oxidase: GCM10017556_37480, GCM10017556_56640.
  Lactosylceramide sulfate <=> Gangliotriaosylceramide-II3 sulfate. Gangliotriaosylceramide-II3 sulfate + H2O <=> Lactosylceramide sulfate + N-Acetyl-D-galactosamine (R12963, EC 3.2.1.52). Catalysed by hexosaminidase: GCM10017556_10670.
  Cys-Gly <=> Glycine + L-Cysteine. Cys-Gly + H2O <=> L-Cysteine + Glycine (R00899, EC 3.4.11.1, 3.4.11.2). Catalysed by leucyl aminopeptidase: pepA (GCM10017556_08210), pepA (GCM10017556_32030); aminopeptidase N: GCM10017556_11390, pepN (GCM10017556_12260).
  R-S-Cysteinylglycine <=> S-Substituted L-cysteine. R-S-Cysteinylglycine + H2O <=> S-Substituted L-cysteine + Glycine (R04951, EC 3.4.11.1, 3.4.11.2). Catalysed by leucyl aminopeptidase: pepA; aminopeptidase N: GCM10017556_11390, pepN.
  Glutathione disulfide <=> Glutathione. Hydrogen peroxide + 2 Glutathione <=> Glutathione disulfide + 2 H2O (R00274, EC 1.11.1.9). Catalysed by glutathione peroxidase: GCM10017556_07470.
  L-Fucono-1,5-lactone <=> L-Fuconate. L-Fucono-1,5-lactone + H2O <=> L-Fuconate (R10689, EC 3.1.1.120). Catalysed by L-fucono-1,5-lactonase: GCM10017556_42870.
  Nitroalkane <=> Nitrite. Ethylnitronate + Oxygen + Reduced FMN <=> Acetaldehyde + Nitrite + FMN + H2O (R00025, EC 1.13.12.16). Catalysed by nitronate monooxygenase: GCM10017556_54860.
  Peptide <=> L-Proline. Peptide + H2O <=> L-Proline + Peptide (R00135, EC 3.4.11.5). Catalysed by proline iminopeptidase: pip (GCM10017556_55290).
  4-Hydroxy-2-oxoglutarate <=> Glyoxylate. 4-Hydroxy-2-oxoglutarate <=> Pyruvate + Glyoxylate (R00470, EC 4.1.3.42). Catalysed by 2-dehydro-3-deoxyphosphogluconate aldolase / (4S)-4-hydroxy-2-oxoglutarate aldolase: eda.
  L-Asparagine <=> L-Aspartate. L-Asparagine + H2O <=> L-Aspartate + Ammonia (R00485, EC 3.5.1.1). Catalysed by L-asparaginase: ansA (GCM10017556_24560).
  L-Asparagine <=> L-Aspartate. ATP + L-Aspartate + L-Glutamine + H2O <=> AMP + Diphosphate + L-Asparagine + L-Glutamate (R00578, EC 6.3.5.4). Catalysed by asparagine synthase (glutamine-hydrolysing): asnB (GCM10017556_00340), GCM10017556_04780, asnB (GCM10017556_34790), asnB (GCM10017556_45060), asnB (GCM10017556_45310).
  ITP <=> IMP. ITP + H2O <=> IMP + Diphosphate (R00720, EC 3.6.1.66). Catalysed by XTP/dITP diphosphohydrolase: GCM10017556_37080.
  ITP <=> IDP. ATP + IDP <=> ADP + ITP (R00722, EC 2.7.4.6). Catalysed by nucleoside-diphosphate kinase: ndk.
  Ethanol <=> Acetaldehyde. Ethanol + NAD+ <=> Acetaldehyde + NADH + H+ (R00754, EC 1.1.1.1). Catalysed by S-(hydroxymethyl)glutathione dehydrogenase / alcohol dehydrogenase: GCM10017556_51340; alcohol dehydrogenase, propanol-preferring: GCM10017556_31700, GCM10017556_43270, GCM10017556_47410.
  Dolichyl phosphate D-mannose <=> GDP-mannose + Dolichyl phosphate. GDP-mannose + Dolichyl phosphate <=> GDP + Dolichyl phosphate D-mannose (R01009, EC 2.4.1.83). Catalysed by dolichol-phosphate mannosyltransferase: GCM10017556_36160, GCM10017556_44490, GCM10017556_45610, GCM10017556_54810.
  D-Ribose <=> D-Ribose 5-phosphate. ATP + D-Ribose <=> ADP + D-Ribose 5-phosphate (R01051, EC 2.7.1.15). Catalysed by ribokinase: rbsK (GCM10017556_38250), rbsK (GCM10017556_56270).
  1,4-beta-D-Xylan <=> D-Xylose. D-Xylose + 1,4-beta-D-Xylan <=> 1,4-beta-D-Xylan + H2O (R01433, EC 3.2.1.37). Catalysed by xylan 1,4-beta-xylosidase: xynB2 (GCM10017556_04110), GCM10017556_53140.
  D-Xylose <=> D-Xylulose (R01432, EC 5.3.1.5). Catalysed by xylose isomerase: xylA.
  D-Xylose <=> Xylitol. Xylitol + Oxygen <=> D-Xylose + Hydrogen peroxide (R07152, EC 1.1.3.41). Catalysed by alditol oxidase: xyoA (GCM10017556_09770).
  Cob(I)alamin <=> Cobamide coenzyme. ATP + Cob(I)alamin <=> Triphosphate + Cobamide coenzyme (R01492, EC 2.5.1.17). Catalysed by cob(I)alamin adenosyltransferase: GCM10017556_13730; cob(I)alamin adenosyltransferase: cobO.
  Deoxycytidine <=> dCMP. dCMP + H2O <=> Deoxycytidine + Orthophosphate (R01664, EC 3.1.3.5). Catalysed by 5'-nucleotidase: GCM10017556_22010; 5'-nucleotidase: GCM10017556_04630; 5'/3'-nucleotidase: surE.
  Pyridoxal <=> Pyridoxine. Pyridoxine + NADP+ <=> Pyridoxal + NADPH + H+ (R01708, EC 1.1.1.65). Catalysed by pyridoxine 4-dehydrogenase: GCM10017556_06240.
  Pyridoxal <=> Pyridoxamine. Pyridoxamine + H2O + Oxygen <=> Pyridoxal + Ammonia + Hydrogen peroxide (R01710, EC 1.4.3.5). Catalysed by pyridoxamine 5'-phosphate oxidase: pdxH.
  Pyridoxal <=> Pyridoxine. Pyridoxine + Oxygen <=> Pyridoxal + Hydrogen peroxide (R01711, EC 1.4.3.5). Catalysed by pyridoxamine 5'-phosphate oxidase: pdxH.
  (R)-S-Lactoylglutathione <=> (R)-Lactate. (R)-S-Lactoylglutathione + H2O <=> Glutathione + (R)-Lactate (R01736, EC 3.1.2.6). Catalysed by hydroxyacylglutathione hydrolase: GCM10017556_46370.
  O-Acetyl-L-homoserine <=> L-Homocysteine. O-Acetyl-L-homoserine + Thiosulfate + Thioredoxin + H+ <=> L-Homocysteine + Sulfite + Thioredoxin disulfide + Acetate (R02026). Catalysed by cystathionine gamma-synthase: GCM10017556_34830.
  Imidazole-4-acetaldehyde <=> Imidazole-4-acetate. Imidazole-4-acetaldehyde + NAD+ + H2O <=> Imidazole-4-acetate + NADH + H+ (R04065, EC 1.2.1.3). Catalysed by aldehyde dehydrogenase (NAD+): GCM10017556_33440, GCM10017556_51350.
  Nicotinamide-beta-riboside <=> Nicotinamide. Nicotinamide-beta-riboside + Orthophosphate <=> Nicotinamide + alpha-D-Ribose 1-phosphate (R02294, EC 2.4.2.1). Catalysed by purine-nucleoside phosphorylase: deoD.
  Nicotinamide-beta-riboside <=> Nicotinamide D-ribonucleotide. Nicotinamide D-ribonucleotide + H2O <=> Nicotinamide-beta-riboside + Orthophosphate (R02323, EC 3.1.3.5). Catalysed by 5'-nucleotidase: GCM10017556_22010; 5'-nucleotidase: GCM10017556_04630; 5'/3'-nucleotidase: surE.
  Nicotinamide D-ribonucleotide <=> NAD+. NAD+ + H2O <=> AMP + Nicotinamide D-ribonucleotide (R00103, EC 3.6.1.22). Catalysed by NAD+ diphosphatase: GCM10017556_15460, GCM10017556_22510.
  Nicotinamide D-ribonucleotide <=> NAD+. ATP + Nicotinamide D-ribonucleotide <=> Diphosphate + NAD+ (R00137, EC 2.7.7.18). Catalysed by nicotinate-nucleotide adenylyltransferase: nadD.
  Nicotinamide D-ribonucleotide <=> Nicotinate D-ribonucleotide. Nicotinamide D-ribonucleotide + H2O <=> Nicotinate D-ribonucleotide + Ammonia (R02322, EC 3.5.1.42). Catalysed by nicotinamide-nucleotide amidase: GCM10017556_40650.
  Deoxycytidine <=> Deoxyuridine. Deoxycytidine + H2O <=> Deoxyuridine + Ammonia (R02485, EC 3.5.4.5). Catalysed by cytidine deaminase: GCM10017556_33240, GCM10017556_44350.
  Deoxyuridine <=> dUMP. ATP + Deoxyuridine <=> ADP + dUMP (R02099, EC 2.7.1.21). Catalysed by thymidine kinase: tdk.
  Deoxyuridine <=> dUMP. dUMP + H2O <=> Deoxyuridine + Orthophosphate (R02102, EC 3.1.3.5). Catalysed by 5'-nucleotidase: GCM10017556_22010; 5'-nucleotidase: GCM10017556_04630; 5'/3'-nucleotidase: surE.
  Deoxyuridine <=> Uracil. Deoxyuridine + Orthophosphate <=> Uracil + 2-Deoxy-D-ribose 1-phosphate (R02484, EC 2.4.2.2, 2.4.2.4, 2.4.2.1). Catalysed by pyrimidine-nucleoside phosphorylase: GCM10017556_50660; thymidine phosphorylase: deoA; purine-nucleoside phosphorylase: deoD.
  beta-D-Fructose 6-phosphate <=> alpha-D-Glucose 6-phosphate. alpha-D-Glucose 6-phosphate <=> beta-D-Fructose 6-phosphate (R02740, EC 5.3.1.9). Catalysed by glucose-6-phosphate isomerase: pgi; glucose-6-phosphate isomerase, archaeal: pgiA; glucose/mannose-6-phosphate isomerase: GCM10017556_35500.
  2-Deoxy-D-ribose 5-phosphate <=> D-Glyceraldehyde 3-phosphate. 2-Deoxy-D-ribose 5-phosphate <=> D-Glyceraldehyde 3-phosphate + Acetaldehyde (R01066, EC 4.1.2.4). Catalysed by deoxyribose-phosphate aldolase: deoC (GCM10017556_04450), GCM10017556_33450, GCM10017556_56320.
  2-Deoxy-D-ribose 5-phosphate <=> Deoxyribose. 2-Deoxy-D-ribose 5-phosphate + ADP <=> Deoxyribose + ATP (R02750, EC 2.7.1.15). Catalysed by ribokinase: rbsK.
  3-Oxoacyl-[acyl-carrier protein] <=> (3R)-3-Hydroxyacyl-[acyl-carrier protein]. (3R)-3-Hydroxyacyl-[acyl-carrier protein] + NADP+ <=> 3-Oxoacyl-[acyl-carrier protein] + NADPH + H+ (R02767, EC 1.1.1.100). Catalysed by 3-oxoacyl-[acyl-carrier protein] reductase: GCM10017556_05150, fabG, phbB, GCM10017556_14410, GCM10017556_16180, GCM10017556_32290, GCM10017556_44950, GCM10017556_45030, GCM10017556_51380.
  UDP-N-acetylmuramoyl-L-alanyl-gamma-D-glutamyl-L-lysine <=> UDPMurNAc(oyl-L-Ala-D-gamma-Glu-L-Lys-D-Ala-D-Ala). ATP + UDP-N-acetylmuramoyl-L-alanyl-gamma-D-glutamyl-L-lysine + D-Alanyl-D-alanine <=> ADP + Orthophosphate + UDPMurNAc(oyl-L-Ala-D-gamma-Glu-L-Lys-D-Ala-D-Ala) (R04573, EC 6.3.2.10). Catalysed by UDP-N-acetylmuramoyl-tripeptide--D-alanyl-D-alanine ligase: murF.
  UDPMurNAc(oyl-L-Ala-D-gamma-Glu-L-Lys-D-Ala-D-Ala) <=> MurAc(oyl-L-Ala-D-gamma-Glu-L-Lys-D-Ala-D-Ala)-diphospho-undecaprenol. UDPMurNAc(oyl-L-Ala-D-gamma-Glu-L-Lys-D-Ala-D-Ala) + di-trans,poly-cis-Undecaprenyl phosphate <=> UMP + MurAc(oyl-L-Ala-D-gamma-Glu-L-Lys-D-Ala-D-Ala)-diphospho-undecaprenol (R05629, EC 2.7.8.13). Catalysed by phospho-N-acetylmuramoyl-pentapeptide-transferase: mraY.
  MurAc(oyl-L-Ala-D-gamma-Glu-L-Lys-D-Ala-D-Ala)-diphospho-undecaprenol <=> Undecaprenyl-diphospho-N-acetylmuramoyl-(N-acetylglucosamine)-L-alanyl-gamma-D-glutamyl-L-lysyl-D-alanyl-D-alanine. MurAc(oyl-L-Ala-D-gamma-Glu-L-Lys-D-Ala-D-Ala)-diphospho-undecaprenol + UDP-N-acetyl-alpha-D-glucosamine <=> Undecaprenyl-diphospho-N-acetylmuramoyl-(N-acetylglucosamine)-L-alanyl-gamma-D-glutamyl-L-lysyl-D-alanyl-D-alanine + UDP (R05662, EC 2.4.1.227). Catalysed by UDP-N-acetylglucosamine--N-acetylmuramyl-(pentapeptide) pyrophosphoryl-undecaprenol N-acetylglucosamine transferase: murG.
  Undecaprenyl-diphospho-N-acetylmuramoyl-(N-acetylglucosamine)-L-alanyl-gamma-D-glutamyl-L-lysyl-D-alanyl-D-alanine <=> Undecaprenyl-diphospho-N-acetylmuramoyl-(N-acetylglucosamine)-L-alanyl-D-isoglutaminyl-L-lysyl-D-alanyl-D-alanine. ATP + Undecaprenyl-diphospho-N-acetylmuramoyl-(N-acetylglucosamine)-L-alanyl-gamma-D-glutamyl-L-lysyl-D-alanyl-D-alanine + Ammonia <=> ADP + Orthophosphate + Undecaprenyl-diphospho-N-acetylmuramoyl-(N-acetylglucosamine)-L-alanyl-D-isoglutaminyl-L-lysyl-D-alanyl-D-alanine (R05030, EC 6.3.5.13). Catalysed by lipid II isoglutaminyl synthase (glutamine-hydrolysing): GCM10017556_07060; lipid II isoglutaminyl synthase (glutamine-hydrolysing): GCM10017556_07050.
  XTP <=> Xanthosine 5'-phosphate. XTP + H2O <=> Xanthosine 5'-phosphate + Diphosphate (R02720, EC 3.6.1.66). Catalysed by XTP/dITP diphosphohydrolase: GCM10017556_37080.
  Pantetheine <=> Pantetheine 4'-phosphate. ATP + Pantetheine <=> ADP + Pantetheine 4'-phosphate (R02971, EC 2.7.1.33). Catalysed by type III pantothenate kinase: coaX.
  UDP-N-acetylmuramoyl-L-alanine <=> UDP-N-acetylmuramate. ATP + UDP-N-acetylmuramate + L-Alanine <=> ADP + Orthophosphate + UDP-N-acetylmuramoyl-L-alanine (R03193, EC 6.3.2.8). Catalysed by UDP-N-acetylmuramate--alanine ligase: murC (GCM10017556_06950).
  O-Acetyl-L-homoserine <=> L-Cystathionine. O-Acetyl-L-homoserine + L-Cysteine <=> L-Cystathionine + Acetate (R03217, EC 2.5.1.48). Catalysed by cystathionine gamma-synthase: GCM10017556_34830.
  4-Trimethylammoniobutanal <=> 4-Trimethylammoniobutanoate. 4-Trimethylammoniobutanal + NAD+ + H2O <=> 4-Trimethylammoniobutanoate + NADH + H+ (R03283, EC 1.2.1.3). Catalysed by aldehyde dehydrogenase (NAD+): GCM10017556_33440, GCM10017556_51350.
  3'-AMP <=> Adenosine. 3'-AMP + H2O <=> Adenosine + Orthophosphate (R01562, EC 3.1.3.6). Catalysed by 5'/3'-nucleotidase: surE.
  3'-UMP <=> Uridine. 3'-UMP + H2O <=> Uridine + Orthophosphate (R01877, EC 3.1.3.6). Catalysed by 5'/3'-nucleotidase: surE.
  Carbamate <=> Carbamoyl phosphate. ATP + Carbamate <=> ADP + Carbamoyl phosphate (R01395, EC 6.3.5.5). Catalysed by carbamoyl-phosphate synthase large subunit: carB; carbamoyl-phosphate synthase small subunit: carA.
  D-Allose 6-phosphate <=> D-Allulose 6-phosphate (R09030, EC 5.3.1.6). Catalysed by ribose 5-phosphate isomerase B: GCM10017556_12230.
  L-Selenocysteine <=> L-Alanine + Hydrogen selenide. L-Selenocysteine + Reduced acceptor <=> Hydrogen selenide + L-Alanine + Acceptor (R03599, EC 4.4.1.16). Catalysed by cysteine desulfurase / selenocysteine lyase: csd (GCM10017556_05350), csd (GCM10017556_49500).
  Hydrogen selenide <=> Selenophosphoric acid. ATP + Hydrogen selenide + H2O <=> AMP + Selenophosphoric acid + Orthophosphate (R03595, EC 2.7.9.3). Catalysed by selenide, water dikinase: selD (GCM10017556_41000).
  Selenophosphoric acid <=> L-Selenocysteinyl-tRNA(Sec). L-Seryl-tRNA(Sec) + Selenophosphoric acid <=> L-Selenocysteinyl-tRNA(Sec) + Orthophosphate (R08219, EC 2.9.1.1). Catalysed by L-seryl-tRNA(Ser) seleniumtransferase: selA (GCM10017556_55580).
  2-Dehydro-3-deoxy-L-fuconate <=> L-Fuconate. L-Fuconate <=> 2-Dehydro-3-deoxy-L-fuconate + H2O (R03688, EC 4.2.1.68). Catalysed by L-fuconate dehydratase: GCM10017556_57940.
  Phylloquinone <=> Phylloquinol. Phylloquinone + NADH + H+ <=> Phylloquinol + NAD+ (R03816, EC 1.6.5.2). Catalysed by NAD(P)H dehydrogenase (quinone): wrbA; NAD(P)H dehydrogenase (quinone): GCM10017556_17980.
  Glutaminyl-tRNA <=> L-Glutamyl-tRNA(Gln). Glutaminyl-tRNA + L-Glutamate + Orthophosphate + ADP <=> L-Glutamyl-tRNA(Gln) + L-Glutamine + ATP + H2O (R03905, EC 6.3.5.7). Catalysed by aspartyl-tRNA(Asn)/glutamyl-tRNA(Gln) amidotransferase subunit A: gatA (GCM10017556_38530); aspartyl-tRNA(Asn)/glutamyl-tRNA(Gln) amidotransferase subunit B: gatB (GCM10017556_38540); aspartyl-tRNA(Asn)/glutamyl-tRNA(Gln) amidotransferase subunit C: gatC (GCM10017556_38520).
  3'-CMP <=> Cytidine. 3'-CMP + H2O <=> Cytidine + Orthophosphate (R02370, EC 3.1.3.6). Catalysed by 5'/3'-nucleotidase: surE.
  3-Hydroxyisovaleryl-CoA <=> 3-Methylcrotonyl-CoA. 3-Hydroxyisovaleryl-CoA <=> 3-Methylcrotonyl-CoA + H2O (R04137, EC 4.2.1.17). Catalysed by enoyl-CoA hydratase: paaG.
  Globoside <=> alpha-D-Galactosyl-(1->4)-beta-D-galactosyl-(1->4)-beta-D-glucosyl-(1<->1)-ceramide. alpha-D-Galactosyl-(1->4)-beta-D-galactosyl-(1->4)-beta-D-glucosyl-(1<->1)-ceramide + N-Acetyl-D-galactosamine <=> Globoside + H2O (R04184, EC 3.2.1.52). Catalysed by hexosaminidase: GCM10017556_10670.
  alpha-D-Galactosyl-(1->4)-beta-D-galactosyl-(1->4)-beta-D-glucosyl-(1<->1)-ceramide <=> Lactosylceramide. alpha-D-Galactosyl-(1->4)-beta-D-galactosyl-(1->4)-beta-D-glucosyl-(1<->1)-ceramide + H2O <=> D-Galactose + Lactosylceramide (R03618, EC 3.2.1.22). Catalysed by alpha-galactosidase: galA.
  (2S,3S)-3-Hydroxy-2-methylbutanoyl-CoA <=> 2-Methylbut-2-enoyl-CoA. (2S,3S)-3-Hydroxy-2-methylbutanoyl-CoA <=> 2-Methylbut-2-enoyl-CoA + H2O (R04204, EC 4.2.1.17). Catalysed by enoyl-CoA hydratase: paaG.
  2-Methylbut-2-enoyl-CoA <=> (S)-2-Methylbutanoyl-CoA. (S)-2-Methylbutanoyl-CoA + Acceptor <=> 2-Methylbut-2-enoyl-CoA + Reduced acceptor (R03172, EC 1.3.8.5, 1.3.8.7). Catalysed by acyl-CoA dehydrogenase: acd; short-chain 2-methylacyl-CoA dehydrogenase: GCM10017556_26500.
  N-Acetyl-D-galactosaminyl-(N-acetylneuraminyl)-D-galactosyl-D-glucosylceramide <=> GM3. N-Acetyl-D-galactosaminyl-(N-acetylneuraminyl)-D-galactosyl-D-glucosylceramide + H2O <=> GM3 + N-Acetyl-D-galactosamine (R04586, EC 3.2.1.52). Catalysed by hexosaminidase: GCM10017556_10670.
  3-(3-Hydroxyphenyl)propanoic acid <=> 3-(2,3-Dihydroxyphenyl)propanoate. 3-(3-Hydroxyphenyl)propanoic acid + Oxygen + NADH + H+ <=> 3-(2,3-Dihydroxyphenyl)propanoate + H2O + NAD+ (R06786, EC 1.14.13.127). Catalysed by 3-(3-hydroxy-phenyl)propionate hydroxylase: mhpA.
  Phenylpropanoate <=> cis-3-(Carboxy-ethyl)-3,5-cyclo-hexadiene-1,2-diol. Phenylpropanoate + Oxygen + NADH + H+ <=> cis-3-(Carboxy-ethyl)-3,5-cyclo-hexadiene-1,2-diol + NAD+ (R06782, EC 1.14.12.19). Catalysed by 3-phenylpropionate/trans-cinnamate dioxygenase ferredoxin component: GCM10017556_05370.
  5-Hydroxyindoleacetaldehyde <=> 5-Hydroxyindoleacetate. 5-Hydroxyindoleacetaldehyde + NAD+ + H2O <=> 5-Hydroxyindoleacetate + H+ + NADH (R04903, EC 1.2.1.3). Catalysed by aldehyde dehydrogenase (NAD+): GCM10017556_33440, GCM10017556_51350.
  5-Hydroxykynurenamine <=> 5-Hydroxykynurenine. 5-Hydroxykynurenamine + CO2 <=> 5-Hydroxykynurenine (R04909, EC 4.1.1.28). Catalysed by aromatic-L-amino-acid/L-tryptophan decarboxylase: GCM10017556_06180.
  Se-Methyl-L-selenocysteine <=> Methaneselenol. Se-Methyl-L-selenocysteine + H2O <=> Pyruvate + Ammonia + Methaneselenol (R09366, EC 4.4.1.1). Catalysed by cystathionine gamma-lyase: cysA.
  L-Selenocysteine <=> L-Selenocystathionine. O-Phosphorylhomoserine + L-Selenocysteine <=> L-Selenocystathionine + Orthophosphate (R04944, EC 2.5.1.48). Catalysed by cystathionine gamma-synthase: GCM10017556_34830.
  L-Selenocystathionine <=> Selenohomocysteine. L-Selenocystathionine + H2O <=> Selenohomocysteine + Ammonia + Pyruvate (R04941, EC 4.4.1.13). Catalysed by cysteine-S-conjugate beta-lyase: GCM10017556_01480.
  Selenohomocysteine <=> L-Selenomethionine. Selenohomocysteine + 5-Methyltetrahydropteroyltri-L-glutamate <=> L-Selenomethionine + Tetrahydropteroyltri-L-glutamate (R09365, EC 2.1.1.13). Catalysed by 5-methyltetrahydrofolate--homocysteine methyltransferase: metH.
  L-Selenomethionine <=> Methaneselenol. L-Selenomethionine + H2O <=> Methaneselenol + Ammonia + 2-Oxobutanoate (R04770, EC 4.4.1.1, 4.4.1.11). Catalysed by cystathionine gamma-lyase: cysA; methionine-gamma-lyase: GCM10017556_06140.
  L-Selenomethionine <=> Selenomethionyl-tRNA(Met). ATP + L-Selenomethionine + tRNA(Met) <=> AMP + Diphosphate + Selenomethionyl-tRNA(Met) (R04773, EC 6.1.1.10). Catalysed by methionyl-tRNA synthetase: metG (GCM10017556_32880).
  L-Selenocysteine <=> L-Selenocystathionine. O-Succinyl-L-homoserine + L-Selenocysteine <=> L-Selenocystathionine + Succinate (R04946, EC 2.5.1.48). Catalysed by cystathionine gamma-synthase: GCM10017556_34830.
  GA2 <=> Lactosylceramide. GA2 + H2O <=> Lactosylceramide + N-Acetyl-D-galactosamine (R03492, EC 3.2.1.52). Catalysed by hexosaminidase: GCM10017556_10670.
  Guanosine 3'-phosphate <=> Guanosine. Guanosine 3'-phosphate + H2O <=> Guanosine + Orthophosphate (R02148, EC 3.1.3.6). Catalysed by 5'/3'-nucleotidase: surE.
  trans-3-Chloroacrylic acid <=> trans-3-Chloroallyl aldehyde. trans-3-Chloroallyl aldehyde + H2O <=> trans-3-Chloroacrylic acid + 2 H+ (R05237, EC 1.2.1.3). Catalysed by aldehyde dehydrogenase (NAD+): GCM10017556_33440, GCM10017556_51350.
  trans-3-Chloroallyl aldehyde <=> trans-3-Chloro-2-propene-1-ol. trans-3-Chloro-2-propene-1-ol + NAD+ <=> trans-3-Chloroallyl aldehyde + NADH + H+ (R05233, EC 1.1.1.1). Catalysed by S-(hydroxymethyl)glutathione dehydrogenase / alcohol dehydrogenase: GCM10017556_51340; alcohol dehydrogenase, propanol-preferring: GCM10017556_31700, GCM10017556_43270, GCM10017556_47410.
  cis-3-Chloroacrylic acid <=> cis-3-Chloroallyl aldehyde. cis-3-Chloroallyl aldehyde + H2O <=> cis-3-Chloroacrylic acid + 2 H+ (R05238, EC 1.2.1.3). Catalysed by aldehyde dehydrogenase (NAD+): GCM10017556_33440, GCM10017556_51350.
  cis-3-Chloroallyl aldehyde <=> cis-3-Chloro-2-propene-1-ol. cis-3-Chloro-2-propene-1-ol + NAD+ <=> cis-3-Chloroallyl aldehyde + NADH + H+ (R05234, EC 1.1.1.1). Catalysed by S-(hydroxymethyl)glutathione dehydrogenase / alcohol dehydrogenase: GCM10017556_51340; alcohol dehydrogenase, propanol-preferring: GCM10017556_31700, GCM10017556_43270, GCM10017556_47410.
  Chloroacetic acid <=> Chloroacetaldehyde. Chloroacetaldehyde + NAD+ + H2O <=> Chloroacetic acid + NADH + H+ (R05286, EC 1.2.1.3). Catalysed by aldehyde dehydrogenase (NAD+): GCM10017556_33440, GCM10017556_51350.
  Cobalt-precorrin 3 <=> Cobalt-precorrin 4. Cobalt-precorrin 3 + S-Adenosyl-L-methionine <=> Cobalt-precorrin 4 + S-Adenosyl-L-homocysteine (R05809, EC 2.1.1.131). Catalysed by precorrin-2 C20-methyltransferase / precorrin-3B C17-methyltransferase: cobI.
  L-Allothreonine <=> Glycine. L-Allothreonine <=> Glycine + Acetaldehyde (R06171, EC 4.1.2.48). Catalysed by threonine aldolase: GCM10017556_07430.
  1D-chiro-Inositol <=> 1-Keto-D-chiro-inositol. 1D-chiro-Inositol + NAD+ <=> 1-Keto-D-chiro-inositol + NADH + H+ (R09951, EC 1.1.1.369). Catalysed by myo-inositol 2-dehydrogenase / D-chiro-inositol 1-dehydrogenase: GCM10017556_48640.
  Linamarin <=> Acetone cyanohydrin. Linamarin + H2O <=> Acetone cyanohydrin + beta-D-Glucose (R10040, EC 3.2.1.21). Catalysed by beta-glucosidase: bglX, GCM10017556_56720; beta-glucosidase: bglB, GCM10017556_19410, GCM10017556_42000.
  (S)-2-Aminobutanoate <=> 2-Oxobutanoate. (S)-2-Aminobutanoate + 2-Oxoglutarate <=> 2-Oxobutanoate + L-Glutamate (R10991, EC 2.6.1.42). Catalysed by branched-chain amino acid aminotransferase: ilvE1, GCM10017556_52680.
  (S)-2-Aminobutanoate <=> gamma-L-Glutamyl-L-2-aminobutyrate. ATP + L-Glutamate + (S)-2-Aminobutanoate <=> ADP + Orthophosphate + gamma-L-Glutamyl-L-2-aminobutyrate (R10993, EC 6.3.2.2). Catalysed by glutamate---cysteine ligase: gshA.
  Acyl-[acyl-carrier protein] <=> Acyl phosphate. Acyl-[acyl-carrier protein] + Orthophosphate <=> Acyl phosphate + Acyl-carrier protein (R12240, EC 2.3.1.274). Catalysed by phosphate acyltransferase: GCM10017556_39400.
  UDP-N-acetylmuramoyl-L-alanine <=> UDP-N-acetyl-alpha-D-muramoyl-L-alanyl-L-glutamate. ATP + UDP-N-acetylmuramoyl-L-alanine + L-Glutamate <=> ADP + Orthophosphate + UDP-N-acetyl-alpha-D-muramoyl-L-alanyl-L-glutamate (R12272, EC 6.3.2.53). Catalysed by UDP-N-acetylmuramoyl-L-alanine---L-glutamate ligase: murD (GCM10017556_04310).
  UDP-N-acetyl-alpha-D-muramoyl-L-alanyl-L-glutamate <=> UDP-N-acetylmuramoyl-L-alanyl-D-glutamate. ATP + UDP-N-acetyl-alpha-D-muramoyl-L-alanyl-L-glutamate + H2O <=> AMP + Diphosphate + UDP-N-acetylmuramoyl-L-alanyl-D-glutamate (R12271, EC 5.1.1.23). Catalysed by UDP-N-acetyl-alpha-D-muramoyl-L-alanyl-L-glutamate epimerase: GCM10017556_04320.
  Bilirubin <=> Biliverdin. Bilirubin + Oxidised coenzyme F420-(gamma-Glu)n <=> Biliverdin + Reduced coenzyme F420-(gamma-Glu)n (R12481, EC 1.3.98.-). Catalysed by F420H(2)-dependent biliverdin reductase: GCM10017556_31130.
  Daidzin <=> Daidzein. Daidzin + H2O <=> Daidzein + beta-D-Glucose (R13051, EC 3.2.1.21). Catalysed by beta-glucosidase: bglX, GCM10017556_56720; beta-glucosidase: bglB, GCM10017556_19410, GCM10017556_42000.
  Acyl-[acyl-carrier protein] + Malonyl-[acyl-carrier protein] <=> 3-Oxoacyl-[acyl-carrier protein] + CO2 + Acyl-carrier protein (R02768, EC 2.3.1.179). Catalysed by 3-oxoacyl-[acyl-carrier-protein] synthase II: GCM10017556_00040, fabF, GCM10017556_53740, GCM10017556_53770.

Other genes on the map:
  GCM10017556_46560: stearoyl-CoA 9-desaturase [K00507; EC 1.14.19.1]
  atpB (GCM10017556_13830): ATP synthase subunit a [K02108]
  atpF (GCM10017556_13810): ATP synthase subunit b [K02109]
  GCM10017556_13820: hypothetical protein [K02110]
  atpA (GCM10017556_13790): ATP synthase subunit alpha [K02111; EC 7.1.2.2, 7.2.2.1]
  atpD (GCM10017556_13770): ATP synthase subunit beta [K02112; EC 7.1.2.2, 7.2.2.1]
  atpH (GCM10017556_13800): ATP synthase subunit delta [K02113]
  GCM10017556_13750: hypothetical protein [K02114]
  atpG (GCM10017556_13780): ATP synthase gamma chain [K02115]
  coxA (GCM10017556_36900): cytochrome c oxidase subunit 1 [K02274; EC 7.1.1.9]
  coxA (GCM10017556_48600): cytochrome c oxidase subunit 1 [K02274; EC 7.1.1.9]
  coxB (GCM10017556_07960): cytochrome c oxidase subunit II [K02275; EC 7.1.1.9]
  ctaE (GCM10017556_07900): putative cytochrome c oxidase subunit 3 [K02276; EC 7.1.1.9]
  GCM10017556_07010: cell division protein [K03587; EC 3.4.16.4]
  ndh (GCM10017556_01040): NADH dehydrogenase [K03885; EC 1.6.5.9]
  GCM10017556_34640: NADH dehydrogenase [K03885; EC 1.6.5.9]
  GCM10017556_48210: hypothetical protein [K03885; EC 1.6.5.9]
  GCM10017556_07890: putative ubiquinol-cytochrome c reductase cytochrome c subunit [K03889; EC 7.1.1.8]
  GCM10017556_07880: ubiquinol-cytochrome c reductase iron-sulfur subunit [K03890; EC 7.1.1.8]
  qcrB (GCM10017556_07870): ubiquinol-cytochrome c reductase cytochrome b subunit [K03891; EC 7.1.1.8]
  pbpA (GCM10017556_26680): penicillin-binding protein A [K05364]
  GCM10017556_55930: hypothetical protein [K07258; EC 3.4.16.4]
  GCM10017556_21420: hypothetical protein [K07259; EC 3.4.16.4, 3.4.21.-]
  dacC (GCM10017556_36730): D-alanyl-D-alanine carboxypeptidase DacC [K07259; EC 3.4.16.4, 3.4.21.-]
  GCM10017556_15010: hypothetical protein [K14340; EC 2.4.1.-]
  GCM10017556_47870: putative fatty acid desaturase [K22769; EC 1.14.19.-]
  GCM10017556_47860: oxidoreductase [K22770]
  gdh (GCM10017556_18260): threonine dehydrogenase [K22969; EC 1.1.1.47]
  GCM10017556_07950: cytochrome c oxidase polypeptide 4 [K27109; EC 7.1.1.9]

Modules complete in this genome:
  Valine/isoleucine biosynthesis, pyruvate => valine / 2-oxobutanoate => isoleucine (M00019)
  Riboflavin biosynthesis, plants and bacteria, GTP => riboflavin/FMN/FAD (M00125)
  C10-C20 isoprenoid biosynthesis, bacteria (M00364)
  C10-C20 isoprenoid biosynthesis, archaea (M00365)
  Histidine biosynthesis, PRPP => histidine (M00026)
  Ornithine biosynthesis, glutamate => ornithine (M00028)
  Methionine degradation (M00035)
  Adenine ribonucleotide biosynthesis, IMP => ADP,ATP (M00049)
  Guanine ribonucleotide biosynthesis, IMP => GDP,GTP (M00050)
  Pyrimidine ribonucleotide biosynthesis, UMP => UDP/UTP,CDP/CTP (M00052)
  beta-Oxidation, acyl-CoA synthesis (M00086)
  Cysteine biosynthesis, homocysteine + serine => cysteine (M00338)
  NADH:quinone oxidoreductase, prokaryotes (M00144)
  Citrate cycle, first carbon oxidation, oxaloacetate => 2-oxoglutarate (M00010)
  Citrate cycle, second carbon oxidation, 2-oxoglutarate => oxaloacetate (M00011)
  Glyoxylate cycle (M00012)
  Glycolysis, core module involving three-carbon compounds (M00002)
  Gluconeogenesis, oxaloacetate => fructose-6P (M00003)
  Pentose phosphate pathway (Pentose phosphate cycle) (M00004)
  PRPP biosynthesis, ribose-5P => PRPP (M00005)
  Pentose phosphate pathway, oxidative phase, glucose-6P => ribulose-5P (M00006)
  Glycolysis (Embden-Meyerhof pathway), glucose => pyruvate (M00001)
  NAD biosynthesis, aspartate => quinolinate => NAD (M00115)
  Pentose phosphate pathway, non-oxidative phase, fructose-6P => ribose-5P (M00007)
  Citrate cycle (TCA cycle, Krebs cycle) (M00009)
  Proline biosynthesis, glutamate => proline (M00015)
  Lysine biosynthesis, succinyl-DAP pathway, aspartate => lysine (M00016)
  Threonine biosynthesis, aspartate => homoserine => threonine (M00018)
  Coenzyme A biosynthesis, pantothenate => CoA (M00120)
  Heme biosynthesis, plants and bacteria, glutamate => heme (M00121)
  Biotin biosynthesis, pimeloyl-ACP/CoA => biotin (M00123)
  C5 isoprenoid biosynthesis, mevalonate pathway (M00095)
  C5 isoprenoid biosynthesis, non-mevalonate pathway (M00096)
  Lycopene biosynthesis, geranylgeranyl-PP => lycopene (M00097)
  Cytochrome bc1 complex respiratory unit (M00151)
  Cytochrome c oxidase, prokaryotes (M00155)
  UDP-Glc biosynthesis, Glc => UDP-Glc (M00549)
  Glycine cleavage system (M00621)
  Galactose degradation, Leloir pathway, galactose => alpha-D-glucose-1P (M00632)
  UDP-Gal biosynthesis, Gal => UDP-Gal (M00554)
  Dissimilatory nitrate reduction, nitrate => ammonia (M00530)
  Isoleucine biosynthesis, threonine => 2-oxobutanoate => isoleucine (M00570)
  F-type ATPase, prokaryotes and chloroplasts (M00157)
  Phosphate acetyltransferase-acetate kinase pathway, acetyl-CoA => acetate (M00579)
  Leucine biosynthesis, 2-oxoisovalerate => 2-oxoisocaproate (M00432)
  CAM (Crassulacean acid metabolism), dark (M00168)
  Pyruvate oxidation, pyruvate => acetyl-CoA (M00307)
  Phosphatidylethanolamine (PE) biosynthesis, PA => PS => PE (M00093)
  Arginine biosynthesis, ornithine => arginine (M00844)
  Siroheme biosynthesis, glutamyl-tRNA => siroheme (M00846)
  Glycogen biosynthesis, glucose-1P => glycogen/starch (M00854)
  Lipoic acid biosynthesis, plants and bacteria, octanoyl-ACP => dihydrolipoyl-E2/H (M00881)
  UDP-L-FucNAc biosynthesis, UDP-GlcNAc => UDP-L-FucNAc (M00923)
  Proline degradation, proline => glutamate (M00970)
  Proline metabolism (M00972)
  Heme biosynthesis, bacteria, glutamyl-tRNA => coproporphyrin III => heme (M00926)
  UDP-GlcNAc biosynthesis, prokaryotes, Fru-6P => UDP-GlcNAc (M00909)
  Pyridoxal phosphate biosynthesis, R5P + glyceraldehyde-3P + glutamine => pyridoxal-P (M00916)
  Menaquinone biosynthesis, futalosine pathway (M00930)
  UDP-MurNAc biosynthesis, Fru-6P => UDP-MurNAc (M00995)
  Deferoxamine biosynthesis, lysine => deferoxamine E/B (M01053)
  PreQ1 biosynthesis, GTP => 7-Aminomethyl-7-deazaguanine (M00988)
  Ornithine-ammonia cycle (M00978)
  GDP-Man biosynthesis, Fru-6P => GDP-Man (M01000)
